EMBL GEMs Actinomyces polynesiensis MS2: Central Metabolism
Organism: Actinomyces polynesiensis MS2
4 reactions and 7 genes.
The model file names no subsystems; reactions are grouped by the subsystem or pathway that their identifiers have in BiGG, VMH, KEGG or MetaCyc, so a group may be only a fragment of its pathway.

reaction | equation | compartment | EC | gene rule | PMID
Fumarate reductase / succinate dehydrogenase (irreversible) (periplasmic, membrane potential dissipating) | Menaquinone 8 [cytosol] + Succinate [cytosol] + 2 H+ [periplasm] => Fumarate [cytosol] + 2 H+ [cytosol] + Menaquinol 8 [cytosol] | several | - | WP_043536235.1 and WP_043536237.1 and WP_082031656.1 | -
Gamma-hydroxybutyrate dehydrogenase (NADPH) | H+ + Nicotinamide adenine dinucleotide phosphate - reduced + Succinic semialdehyde <=> Gamma-hydroxybutyrate + Nicotinamide adenine dinucleotide phosphate | cytosol | 1.1.1.-, 1.1.1. | WP_052450836.1 | -
Inositol 2-dehydrogenase | Myo-Inositol + Nicotinamide adenine dinucleotide => H+ + Nicotinamide adenine dinucleotide - reduced + 2-Inosose | cytosol | 1.1.1.18 | WP_043534734.1 or WP_043536062.1 | -
Pyruvate,phosphate dikinase. | ATP + Phosphate + Pyruvate => AMP + H+ + Phosphoenolpyruvate + Diphosphate | cytosol | 2.7.9.1 | WP_043534401.1 | -

Genes: WP_043536235.1, WP_043536237.1, WP_082031656.1, WP_052450836.1, WP_043534734.1, WP_043536062.1, WP_043534401.1